# Oxidative phosphorylation - Glaesserella parasuis KL0318
KEGG pathway hpak00190
Organism: Glaesserella parasuis KL0318 (Prokaryotes > Bacteria > other Gammaproteobacteria > Glaesserella)
Projected from a reference pathway through KEGG orthologs, so not all of it need apply to this organism.
Class: Metabolism > Energy metabolism

## Reactions
  Succinate + Quinone => Fumarate + Hydroquinone. Quinone + Succinate <=> Hydroquinone + Fumarate (R02164, EC 1.3.5.1). Catalysed by succinate dehydrogenase flavoprotein subunit: JT17_03605; succinate dehydrogenase iron-sulfur subunit: JT17_03600; succinate dehydrogenase subunit C: JT17_03595; succinate dehydrogenase subunit D: JT17_03590.

## Other genes on the map
  JT17_06565: NADH dehydrogenase [K03885; EC 1.6.5.9]
  JT17_03285: cytochrome d terminal oxidase subunit 1 [K00425; EC 7.1.1.7]
  JT17_03280: cytochrome d ubiquinol oxidase subunit 2 [K00426; EC 7.1.1.7]
  JT17_06770: ATP F0F1 synthase subunit alpha [K02111; EC 7.1.2.2, 7.2.2.1]
  JT17_06760: ATP synthase F0F1 subunit beta [K02112; EC 7.1.2.2, 7.2.2.1]
  JT17_06765: ATP F0F1 synthase subunit gamma [K02115]
  JT17_06775: ATP F0F1 synthase subunit delta [K02113]
  JT17_06755: ATP synthase F0F1 subunit epsilon [K02114]
  JT17_06790: ATP synthase F0F1 subunit A [K02108]
  JT17_06780: ATP synthase subunit B [K02109]
  JT17_06785: ATP synthase subunit C [K02110]
  JT17_08565: inorganic pyrophosphatase [K01507; EC 3.6.1.1]

## Modules complete in this genome
  Fumarate reductase, prokaryotes (M00150)
  F-type ATPase, prokaryotes and chloroplasts (M00157)
